Streptomycin biosynthesis in Bilophila sp. 4_1_30
Subsystem of 693988.0 (lanl/friendlyNets), a genome-scale metabolic model of Bilophila sp. 4_1_30. It holds 6 reactions and 6 genes.
The model file names no subsystems; reactions are grouped by the subsystem or pathway that their identifiers have in BiGG, VMH, KEGG or MetaCyc, so a group may be only a fragment of its pathway.

reaction | equation | compartment | EC | gene rule | PMID
dTTP:alpha-D-glucose-1-phosphate thymidylyltransferase | Glucose-1-phosphate + TTP => PPi + dTDPglucose | cytosol | 2.7.7.24 | EGW45118.1 | -
dTDPglucose 4,6-hydro-lyase | dTDPglucose => H2O + dTDP-4-oxo-6-deoxy-D-glucose | cytosol | 4.2.1.46 | EGW45116.1 | -
dTDP-4-dehydro-6-deoxy-D-glucose 3,5-epimerase | dTDP-4-oxo-6-deoxy-D-glucose <=> dTDP-4-oxo-L-rhamnose | cytosol | 5.1.3.13 | EGW45599.1 | -
dTDP-6-deoxy-L-mannose:NADP+ 4-oxidoreductase | dTDP-rhamnose + NADP <=> NADPH + H+ + dTDP-4-oxo-L-rhamnose | cytosol | 1.1.1.133 | EGW45130.1 | -
1D-myo-Inositol 3-phosphate phosphohydrolase | Inositol 3-phosphate + H2O => Phosphate + L-Inositol | cytosol | 3.1.3.25 | EGW44790.1 | -
ATP:D-glucose 6-phosphotransferase | ATP + D-Glucose => D-glucose-6-phosphate + ADP + H+ | cytosol | 2.7.1.1, 2.7.1.2 | EGW42587.1 | -

Genes: EGW45599.1, EGW45116.1, EGW45118.1, EGW44790.1, EGW42587.1, EGW45130.1